One subsystem of Gut microbiome atlas model msp_0396, a genome-scale metabolic model of Adlercreutzia equolifaciens (metagenomic species pangenome msp_0396): 3 reactions.
The model file names no subsystems; reactions are grouped by the subsystem or pathway that their identifiers have in BiGG, VMH, KEGG or MetaCyc, so a group may be only a fragment of its pathway.

reaction | equation | compartment | EC | gene rule | PMID
Indole-3-acetaldehyde:NAD+ oxidoreductase | H2O + NAD + Indoleacetaldehyde → NADH + 2 H+ + Indoleacetate | cytosol | 1.2.1.3 | - | -
Indole-3-acetamide amidohydrolase | H2O + Indole-3-acetamide → NH3 + Indoleacetate | cytosol | 3.5.1.4 | - | -
5-Hydroxyindoleacetaldehyde:NAD+ oxidoreductase | H2O + NAD + 5-Hydroxyindoleacetaldehyde → NADH + 2 H+ + 5-Hydroxyindoleacetate | cytosol | 1.2.1.3 | - | -

Subsystem: Tryptophan metabolism